Lipopolysaccharide biosynthesis in an organism or community that the file does not name
Subsystem of 24_shewanella_putrefaciens_gca_900636855 (hariszaf/metabolic_toy_model), a genome-scale metabolic model of an organism or community that the file does not name. It holds 17 reactions and 18 genes.
The model file names no subsystems; reactions are grouped by the subsystem or pathway that their identifiers have in BiGG, VMH, KEGG or MetaCyc, so a group may be only a fragment of its pathway.

reaction | equation | compartment | EC | gene rule | PMID
rxn02331_c0: phosphoenolpyruvate:D-arabinose-5-phosphate C-(1-carboxyvinyl)transferase (phosphate-hydrolysing, 2-carboxy-2-oxoethyl-forming) | H2O + Phosphoenolpyruvate + D-Arabinose5-phosphate -> Phosphate + 3-Deoxy-D-manno-octulosonate8-phosphate | cytosol | 2.5.1.55, 4.1.2.16 | ENSB:oOEzkSCt9ywXUfe | -
rxn02404_c0: 3-Deoxy-D-manno-octulosonate-8-phosphate 8-phosphohydrolase | H2O + 3-Deoxy-D-manno-octulosonate8-phosphate -> Phosphate + KDO | cytosol | 3.1.3.45 | ENSB:9Jo_kZcfrP8OrZB | -
rxn02405_c0: CTP:3-deoxy-D-manno-octulosonate cytidylyltransferase | CTP + KDO -> PPi + H+ + CMP-KDO | cytosol | 2.7.7.38 | ENSB:WU3dp0u-soFFGGk | -
rxn03439_c0: CMP-3-deoxy-D-manno-oct-2-ulosonate:(KDO)-lipid IVA 3-deoxy-D-manno-oct-2-ulosonate transferase | CMP-KDO + KDO-lipid IV(A) <-> CMP + H+ + kdo2-lipid iva | cytosol | 2.4.99.13 | ENSB:jEfDaoNtxZzOjnA | -
rxn06865_c0: Endotoxin Synthesis (lauroyl transferase) | kdo2-lipid iva + Dodecanoyl-ACP -> Lauroyl-KDO2-lipid IV(A) + ACP | cytosol | 2.3.1.-, 2.3.1.241 | ENSB:NcZnH264x1DPzNx | -
rxn06848_c0: Endotoxin Synthesis (myristoyl transferase) | Lauroyl-KDO2-lipid IV(A) + Myristoyl-ACP -> kdo2-lipid a + ACP | cytosol | 2.3.1.- | ENSB:ytsT6CEp4kcQ8cq | -
rxn03182_c0: CMP-3-deoxy-D-manno-oct-2-ulosonate:lipid IVA 3-deoxy-D-manno-oct-2-ulosonate transferase | CMP-KDO + Lipid IV(A) <-> CMP + H+ + KDO-lipid IV(A) | cytosol | 2.4.99.12 | ENSB:jEfDaoNtxZzOjnA | -
rxn16609_c0: ATP:(KDO)-lipid IVA 3-deoxy-alpha-D-manno-oct-2-ulopyranose 4-phosphotransferase | ATP + KDO-lipid IV(A) -> ADP + H+ + 4-O-Phospho-alpha-Kdo-(2->6)-lipid IVA | cytosol | 2.7.1.166 | ENSB:h12S9onHREU1RUJ | -
rxn03918_c0: ATP:D-glycero-beta-D-manno-heptose 7-phosphate 1-phosphotransferase | ATP + D-Glycero-D-manno-heptose7-phosphate -> ADP + H+ + D-Glycero-D-manno-heptose1-7-bisphosphate | cytosol | 2.7.1.167 | ENSB:vVL8bpSWPZKjZgw or ENSB:vVL8bpSWPZKjZgw | -
rxn03919_c0: D-glycero-beta-D-manno-heptose 1,7-bisphosphate 7-phosphohydrolase | H2O + D-Glycero-D-manno-heptose1-7-bisphosphate -> Phosphate + D-Glycero-D-manno-heptose1-phosphate | cytosol | 3.1.3.82 | ENSB:PNU5aUu1eKWV807 | -
rxn03916_c0: ATP:D-glycero-beta-D-manno-heptose 1-phosphate adenylyltransferase | ATP + D-Glycero-D-manno-heptose1-phosphate -> PPi + ADP-D-glycero-D-manno-heptose | cytosol | 2.7.7.70 | ENSB:vVL8bpSWPZKjZgw or ENSB:vVL8bpSWPZKjZgw | -
rxn06729_c0: (R)-3-Hydroxytetradecanoly-[acyl-carrier-protein]:UDP-N-acetyl-glucosamine 3-O-(3-hydroxytetradecanoyl)transferase | UDP-N-acetylglucosamine + H+ + HMA -> UDP-3-O-(beta-hydroxymyristoyl)-N-acetylglucosamine + ACP | cytosol | 2.3.1.129 | ENSB:up2QKq_RAn2Hjhp or ENSB:-TZOgUcF7eVlono or ENSB:BByLyc1qHYsfVeu or ENSB:JsA4J0GWPKeyaym | -
rxn03146_c0: UDP-3-O-[(3R)-3-hydroxymyristoyl]-N-acetylglucosamine amidohydrolase | H2O + UDP-3-O-(beta-hydroxymyristoyl)-N-acetylglucosamine <-> Acetate + UDP-3-O-(beta-hydroxymyristoyl)-D-glucosamine | cytosol | 3.5.1.108 | ENSB:kfDL-w08aii8EEG | -
rxn06723_c0: (3R)-3-hydroxymyristoyl-[acyl-carrier protein]:UDP-3-O-[(3R)-3-hydroxymyristoyl]-alpha-D-glucosamine N-acetyltransferase | UDP-3-O-(beta-hydroxymyristoyl)-D-glucosamine + HMA -> UDP-2,3-bis(3-hydroxytetradecanoyl)glucosamine + ACP | cytosol | 2.3.1.191 | ENSB:4eHAl76zlKSYn5E | -
rxn03159_c0: UDP-2,3-bis(3-hydroxytetradecanoyl)glucosamine:2,3-bis-(3-hydroxytetradecanoyl)-alpha-D-glucosaminyl-1-phosphate 2,3-bis(3-hydroxytetradecanoyl)-glucosaminyltransferase | UDP-2,3-bis(3-hydroxytetradecanoyl)glucosamine + Lipid X <-> UDP + Lipid A disaccharide | cytosol | 2.4.1.182 | ENSB:knV0x7SV4l_nv5Z | -
rxn03181_c0: ATP:2,3,2',3'-tetrakis(3-hydroxytetradecanoyl)-D-glucosaminyl-beta-D-1,6-glucosaminyl-alpha-phosphate 4-O'-phosphotransferase | ATP + Lipid A disaccharide -> ADP + H+ + Lipid IV(A) | cytosol | 2.7.1.130 | ENSB:zD4wIBKI_ylfY6- | -
rxn03130_c0: UDP-2,3-bis[(3R)-3-hydroxymyristoyl]-alpha-D-glucosamine 2,3-bis[(3R)-3-hydroxymyristoyl]-beta-D-glucosaminyl 1-phosphate phosphohydrolase | H2O + UDP-2,3-bis(3-hydroxytetradecanoyl)glucosamine -> 2 H+ + UMP + Lipid X | cytosol | 3.6.1.54 | ENSB:yaAs-sld1D7-G4e | -

Genes: ENSB:zD4wIBKI_ylfY6-, ENSB:oOEzkSCt9ywXUfe, ENSB:vVL8bpSWPZKjZgw, ENSB:9Jo_kZcfrP8OrZB, ENSB:PNU5aUu1eKWV807, ENSB:knV0x7SV4l_nv5Z, ENSB:ytsT6CEp4kcQ8cq, ENSB:4eHAl76zlKSYn5E, ENSB:kfDL-w08aii8EEG, ENSB:WU3dp0u-soFFGGk, ENSB:NcZnH264x1DPzNx, ENSB:jEfDaoNtxZzOjnA, ENSB:up2QKq_RAn2Hjhp, ENSB:-TZOgUcF7eVlono, ENSB:BByLyc1qHYsfVeu, ENSB:JsA4J0GWPKeyaym, ENSB:yaAs-sld1D7-G4e, ENSB:h12S9onHREU1RUJ